Path2Models BMID000000140337: Propanoate metabolism
Organism: Paracoccus denitrificans (strain Pd 1222)
27 reactions and 55 genes.
The model assigns no subsystems; reactions are grouped by the KEGG pathway of their KEGG reaction, so a group may be only a fragment of its pathway. Arrows are two-way because the pipeline did not curate directions.

reaction | equation | compartment | EC | gene rule | PMID
MNXR341_i: Acetyl-CoA:acetyl-CoA C-acetyltransferase | CoA + acetoacetyl-CoA(4-) <=> 2 acetyl-CoA(4-) | intracellular | 2.3.1.16, 2.3.1.9 | Pden_2026 or Pden_2663 or Pden_2870 or Pden_2907 or Pden_4811 or Pden_4819 or Pden_5022 | -
MNXR3439_i: malonyl-CoA carboxy-lyase (acetyl-CoA-forming) | H(+) + malonyl-CoA(5-) <=> CO(2) + acetyl-CoA(4-) | intracellular | 4.1.1.9 | Pden_1720 | -
MNXR3607_i: 3-Oxopropanoate:NAD+ oxidoreductase (decarboxylating, CoA-acetylating) | CoA + 3-oxopropanoate + NAD(+) <=> NADH(2-) + CO(2) + acetyl-CoA(4-) | intracellular | 1.2.1.-, 1.2.1.18, 1.2.1.27 | Pden_4479 or MetaCyc_GCVQ_4522_MONOMER | -
MNXR5704_i: 3-Oxopropanoate:NADP+ oxidoreductase (decarboxylating, CoA-acetylating) | CO(2) + acetyl-CoA(4-) + NADPH <=> CoA + 3-oxopropanoate + NADP(+) | intracellular | 1.2.1.-, 1.2.1.18 | Pden_4479 | -
MNXR32735_i: beta-alanine:2-oxoglutarate aminotransferase | 3-oxopropanoate + L-glutamate <=> beta-alanine zwitterion + 2-oxoglutarate | intracellular | 2.6.1.19, 2.6.1.55 | Pden_2338 or MetaCyc_GCVQ_4457_MONOMER or MetaCyc_GCVQ_2378_MONOMER | -
MNXR738_i: L-Alanine:3-oxopropanoate aminotransferase | 3-oxopropanoate + L-alanine zwitterion <=> beta-alanine zwitterion + pyruvate | intracellular | 2.6.1.18 | Pden_2338 | -
MNXR3442_i: (2S,3R)-3-hydroxybutane-1,2,3-tricarboxylate pyruvate-lyase (succinate-forming) | pyruvate + succinate(2-) <=> (2S,3R)-3-hydroxybutane-1,2,3-tricarboxylate | intracellular | 4.1.3.30 | MetaCyc_GCVQ_1362_MONOMER | -
MNXR3548_i: (2S,3R)-3-Hydroxybutane-1,2,3-tricarboxylate hydro-lyase | (2S,3R)-3-hydroxybutane-1,2,3-tricarboxylate <=> (Z)-but-2-ene-1,2,3-tricarboxylate + H2O | intracellular | 4.2.1.99 | Pden_4567 or MetaCyc_GCVQ_4344_MONOMER | -
MNXR3440_i: 2-Hydroxybutane-1,2,3-tricarboxylate hydro-lyase | (2R,3S)-2-methylcitrate <=> (Z)-but-2-ene-1,2,3-tricarboxylate + H2O | intracellular | 4.2.1.79 | Pden_1348 | -
MNXR8994_i: 3-oxopropanoate:NADP+ oxidoreductase (CoA-malonylating) | H(+) + malonyl-CoA(5-) + NADPH <=> CoA + 3-oxopropanoate + NADP(+) | intracellular | 1.2.1.-, 1.2.1.18, 1.2.1.75 | Pden_4479 | -
MNXR643_i: Propan-2-ol:NADP+ oxidoreductase | H(+) + acetone + NADPH <=> propan-2-ol + NADP(+) | intracellular | 1.1.1.2, 1.1.1.80 | - | -
MNXR358_i: Acetyl-CoA:carbon-dioxide ligase (ADP-forming) | H(+) + malonyl-CoA(5-) + ADP + phosphate <=> acetyl-CoA(4-) + ATP + bicarbonate | intracellular | 6.4.1.2 | Pden_1271 or Pden_1272 or Pden_1987 or Pden_2339 or Pden_0323 | -
MNXR4384_i: Propanoyl-CoA:carbon-dioxide ligase (ADP-forming) | H(+) + (S)-methylmalonyl-CoA(5-) + ADP + phosphate <=> ATP + bicarbonate + propionyl-CoA(4-) | intracellular | 6.4.1.3 | Pden_3684 or Pden_3688 | -
MNXR3609_i: (S)-Methylmalonate semialdehyde:NAD+ oxidoreductase (CoA-propanoylating) | CoA + NAD(+) + (S)-methylmalonate semialdehyde <=> NADH(2-) + CO(2) + propionyl-CoA(4-) | intracellular | 1.2.1.27 | Pden_4479 | -
MNXR15324_i: 3-Oxopropanoate:NAD+ oxidoreductase (decarboxylating, CoA-acetylating) | H(+) + NADH(2-) + (R)-methylmalonyl-CoA(5-) <=> CoA + NAD(+) + (S)-methylmalonate semialdehyde | intracellular | 1.2.1.18 | Pden_4479 | -
MNXR15038_i: Propane-1,3-diol:NAD+ 1-oxidoreductase | H(+) + NADH(2-) + propanal <=> propan-1-ol + NAD(+) | intracellular | 1.1.1.1, 1.1.1.202 | MetaCyc_GCVQ_4883_MONOMER or MetaCyc_GCVQ_4974_MONOMER or MetaCyc_GCVQ_5023_MONOMER or MetaCyc_GCVQ_5034_MONOMER or MetaCyc_GCVQ_5106_MONOMER or MetaCyc_GCVQ_3091_MONOMER or MetaCyc_GCVQ_3257_MONOMER or MetaCyc_GCVQ_4248_MONOMER or MetaCyc_GCVQ_16_MONOMER or MetaCyc_GCVQ_297_MONOMER or MetaCyc_GCVQ_1121_MONOMER or MetaCyc_GCVQ_1199_MONOMER or MetaCyc_GCVQ_1405_MONOMER or MetaCyc_GCVQ_2203_MONOMER or MetaCyc_GCVQ_2309_MONOMER or MetaCyc_GCVQ_2407_MONOMER | -
MNXR4501_i: propanoyl-CoA:phosphate propanoyltransferase | CoA + propanoyl phosphate <=> propionyl-CoA(4-) + phosphate | intracellular | 2.3.1.8, 2.3.1.n10 | Pden_1008 or Pden_1640 or Pden_4275 | -
MNXR5630_i: Propionyladenylate:CoA propionyltransferase | H(+) + AMP + propionyl-CoA(4-) <=> CoA + propanoyl-AMP(1-) | intracellular | 6.2.1.1, 6.2.1.17 | Pden_2225 or Pden_2909 or Pden_4213 or Pden_4550 | -
MNXR5887_i: ATP:propanoate adenylyltransferase | H(+) + ATP + propionate <=> diphosphate(3-) + propanoyl-AMP(1-) | intracellular | 2.8.3.1, 6.2.1.1, 6.2.1.17 | Pden_2225 or Pden_2909 or Pden_4213 or Pden_4550 | -
MNXR3444_i: propanoyl-CoA:oxaloacetate C-propanoyltransferase (thioester-hydrolysing, 1-carboxyethyl-forming) | H2O + oxaloacetate + propionyl-CoA(4-) <=> H(+) + (2R,3S)-2-methylcitrate + CoA | intracellular | 2.3.3.5, 4.1.3.31 | Pden_1347 | -
MNXR59645_i: Propanoyl-CoA:(acceptor) 2,3-oxidoreductase | Electron-transferring flavoprotein + propionyl-CoA(4-) <=> a reduced electron-transfer flavoprotein + acryloyl-CoA(4-) | intracellular | 1.3.8.7, 1.3.99.3 | Pden_5091 | -
MNXR4458_i: 3-Hydroxypropionyl-CoA hydro-lyase | H2O + acryloyl-CoA(4-) <=> 3-hydroxypropanoyl-CoA(4-) | intracellular | 4.2.1.116, 4.2.1.17 | Pden_2871 | -
MNXR4375_i: ATP:propanoate phosphotransferase | ATP + propionate <=> propanoyl phosphate + ADP | intracellular | 2.7.2.1, 2.7.2.15 | Pden_4208 | -
MNXR4958_i: Succinate:CoA ligase (ADP-forming) | ADP + phosphate + succinyl-CoA(5-) <=> CoA + succinate(2-) + ATP | intracellular | 6.2.1.4, 6.2.1.5 | Pden_0558 or Pden_0559 | -
MNXR55927_i: Succinate:CoA ligase (GDP-forming) | H(+) + CoA + succinate(2-) + GTP <=> GDP(2-) + phosphate + succinyl-CoA(5-) | intracellular | 6.2.1.4 | Pden_0558 or Pden_0559 | -
MNXR3604_i: (R)-Methylmalonyl-CoA CoA-carbonylmutase | succinyl-CoA(5-) <=> (R)-methylmalonyl-CoA(5-) | intracellular | 5.4.99.2 | Pden_3681 | -
MNXR3601_i: Methylmalonyl-CoA epimerase | (R)-methylmalonyl-CoA(5-) <=> (S)-methylmalonyl-CoA(5-) | intracellular | 5.1.99.1 | Pden_2178 | -

Genes: Pden_0558, Pden_0559, Pden_2026, Pden_2663, Pden_2870, Pden_2907, Pden_4811, Pden_4819, Pden_5022, Pden_3681, Pden_2178, Pden_3684, Pden_3688, Pden_4479, Pden_2871, Pden_1720, MetaCyc_GCVQ_4522_MONOMER, Pden_2338, MetaCyc_GCVQ_4457_MONOMER, MetaCyc_GCVQ_2378_MONOMER, Pden_1271, Pden_1272, Pden_1987, Pden_2339, Pden_0323, Pden_1008, Pden_1640, Pden_4275, Pden_1348, Pden_4567, MetaCyc_GCVQ_4344_MONOMER, Pden_2225, Pden_2909, Pden_4213, Pden_4550, Pden_4208, Pden_1347, Pden_5091, MetaCyc_GCVQ_1362_MONOMER, MetaCyc_GCVQ_4883_MONOMER, MetaCyc_GCVQ_4974_MONOMER, MetaCyc_GCVQ_5023_MONOMER, MetaCyc_GCVQ_5034_MONOMER, MetaCyc_GCVQ_5106_MONOMER, MetaCyc_GCVQ_3091_MONOMER, MetaCyc_GCVQ_3257_MONOMER, MetaCyc_GCVQ_4248_MONOMER, MetaCyc_GCVQ_16_MONOMER, MetaCyc_GCVQ_297_MONOMER, MetaCyc_GCVQ_1121_MONOMER, MetaCyc_GCVQ_1199_MONOMER, MetaCyc_GCVQ_1405_MONOMER, MetaCyc_GCVQ_2203_MONOMER, MetaCyc_GCVQ_2309_MONOMER, MetaCyc_GCVQ_2407_MONOMER